One subsystem of AGORA2 Escherichia coli KTE189, a genome-scale metabolic model of Escherichia coli KTE189, version 2.01: 5 reactions and 7 genes.

- ATP + H+ + Propionate → Propinol adenylate + Diphosphate in the cytosol. Propanoate:CoA ligase (AMP-forming) irreversible, encoded by WP_000078224.1 or A13O_RS19785.
- Propinol adenylate + CoA ⇌ AMP + H+ + Propanoyl-CoA in the cytosol. Propinol Adenylate:Coa Ligase (AMP-Forming) Ec:6.2.1.17 Ec:6.2.1.1, encoded by A13O_RS19785 or WP_000078224.1.
- ATP + D-glycerate → 3-Phospho-D-glycerate + ADP + H+ in the cytosol. ATP:(R)-Glycerate 3-Phosphotransferase Ec:2.7.1.31, encoded by A13O_RS17050 or (A13O_RS11125 or A13O_RS06950 or WP_001296097.1).
- Isocitrate + NADP+ ⇌ oxalatosuccinate(3-) + H+ + NADPH in the cytosol. Isocitrate:NADP+ Oxidoreductase (Decarboxylating) Ec:1.1.1.42, encoded by A13O_RS13265.
- oxalatosuccinate(3-) + H+ → 2-Oxoglutarate + CO2 in the cytosol. Oxalosuccinate:NADP+ Oxidoreductase (Decarboxylating) Ec:1.1.1.42, encoded by A13O_RS13265.

Subsystem: Unassigned